Cardiolipin Biosynthesis CL(18:1(9Z)/22:6(4Z,7Z,10Z,13Z,16Z,19Z)/22:5(4Z,7Z,10Z,13Z,16Z)/18:2(9Z,12Z)) (SMP0216389)

Organism: Homo sapiens
Category: Metabolite Pathway / Metabolic

Reactions among these elements
1. Dihydroxyacetone phosphate + NADH => Glycerol 3-phosphate + NAD; catalysed by Glycerol-3-phosphate dehydrogenase [NAD(+)], cytoplasmic (GPD1)
2. Oleoyl-CoA + Glycerol 3-phosphate => Coenzyme A + LysoPA(18:1(9Z)/0:0); catalysed by Glycerol-3-phosphate acyltransferase (GPAM), glycerol-3-phosphate acyltransferase
3. LysoPA(18:1(9Z)/0:0) + Docosahexaenoyl-CoA => PA(18:1(9Z)/22:6(4Z,7Z,10Z,13Z,16Z,19Z)) + Coenzyme A; catalysed by 1-Acyl-sn-glycerol-3-phosphate acyltransferase epsilon (AGPAT5)
4. Cytidine triphosphate + PA(18:1(9Z)/22:6(4Z,7Z,10Z,13Z,16Z,19Z)) => Pyrophosphate + CDP-DG(18:1(9Z)/22:6(4Z,7Z,10Z,13Z,16Z,19Z)); catalysed by Phosphatidate cytidylyltransferase 2 (CDS2)
5. CDP-DG(18:1(9Z)/22:6(4Z,7Z,10Z,13Z,16Z,19Z)) + Glycerol 3-phosphate => PGP(18:1(9Z)/22:6(4Z,7Z,10Z,13Z,16Z,19Z)) + Cytidine monophosphate; catalysed by CDP-diacylglycerol--glycerol-3-phosphate 3-phosphatidyltransferase, mitochondrial (PGS1)

Proteins
Glycerol-3-phosphate dehydrogenase [NAD(+)], cytoplasmic (GPD1, P21695); 1-Acyl-sn-glycerol-3-phosphate acyltransferase epsilon (AGPAT5, Q9NUQ2); Phosphatidate cytidylyltransferase 2 (CDS2, O95674); CDP-diacylglycerol--glycerol-3-phosphate 3-phosphatidyltransferase, mitochondrial (PGS1, Q32NB8); Phosphatidylglycerophosphatase and protein-tyrosine phosphatase 1 (PTPMT1, Q8WUK0); Cardiolipin synthase (CRLS1, Q9UJA2); Glycerol-3-phosphate acyltransferase

Genes in the diagram
GPAM

Metabolites
CDP-DG(18:1(9Z)/22:6(4Z,7Z,10Z,13Z,16Z,19Z)); CDP-DG(22:5(4Z,7Z,10Z,13Z,16Z)/18:2(9Z,12Z)); Coenzyme A; Cytidine monophosphate; Cytidine triphosphate; Dihydroxyacetone phosphate; Docosahexaenoyl-CoA; Glycerol 3-phosphate; Hydrogen Ion; LysoPA(18:1(9Z)/0:0); NAD; NADH; Oleoyl-CoA; PA(18:1(9Z)/22:6(4Z,7Z,10Z,13Z,16Z,19Z)); PG(16:0/16:0); PGP(18:1(9Z)/22:6(4Z,7Z,10Z,13Z,16Z,19Z)); Phosphate; Pyrophosphate; Water

Summary
Cardiolipin (CL) is an important component of the inner mitochondrial membrane where it constitutes about 20% of the total lipid composition. It is essential for the optimal function of numerous enzymes that are involved in mitochondrial energy metabolism (Wikipedia). Cardiolipin biosynthesis occurs mainly in the mitochondria, but there also exists an alternative synthesis route for CDP-diacylglycerol that takes place in the endoplasmic reticulum. This second route may supplement this pathway. All membrane-localized enzymes are coloured dark green in the image. First, dihydroxyacetone phosphate (or glycerone phosphate) from glycolysis is used by the cytosolic enzyme glycerol-3-phosphate dehydrogenase [NAD(+)] to synthesize sn-glycerol 3-phosphate. Second, the mitochondrial outer membrane enzyme glycerol-3-phosphate acyltransferase esterifies an acyl-group to the sn-1 position of sn-glycerol 3-phosphate to form 1-acyl-sn-glycerol 3-phosphate (lysophosphatidic acid or LPA). Third, the enzyme 1-acyl-sn-glycerol-3-phosphate acyltransferase converts LPA into phosphatidic acid (PA or 1,2-diacyl-sn-glycerol 3-phosphate) by esterifying an acyl-group to the sn-2 position of the glycerol backbone. PA is then transferred to the inner mitochondrial membrane to continue cardiolipin synthesis. Fourth, magnesium-dependent phosphatidate cytidylyltransferase catalyzes the conversion of PA into CDP-diacylglycerol. Fifth, CDP-diacylglycerol--glycerol-3-phosphate 3-phosphatidyltransferase synthesizes phosphatidylglycerophosphate (PGP). Sixth, phosphatidylglycerophosphatase and protein-tyrosine phosphatase dephosphorylates PGP to form phosphatidylglycerol (PG). Last, cardiolipin synthase catalyzes the synthesis of cardiolipin by transferring a phosphatidyl group from a second CDP-diacylglycerol to PG. It requires a divalent metal cation cofactor.

References
PMID 16678169, PMID 21173190, PMID 22409430, PMID 16460752, PMID 24549054, PMID 7772607, PMID 14702039, PMID 17974005